Path2Models BMID000000140356: Retinol metabolism
Organism: Azospirillum lipoferum (strain 4B)
3 reactions and 5 genes.
The model assigns no subsystems; reactions are grouped by the KEGG pathway of their KEGG reaction, so a group may be only a fragment of its pathway. Arrows are two-way because the pipeline did not curate directions.

reaction | equation | compartment | EC | gene rule | PMID
retinol:NAD+ oxidoreductase | H(+) + NADH(2-) + retinal <-> all-trans-retinol + NAD(+) | intracellular | 1.1.1.1, 1.1.1.105 | AZOLI_p30144 | -
retinol: NADP+ oxidoreductase | H(+) + retinal + NADPH <-> all-trans-retinol + NADP(+) | intracellular | 1.1.1.-, 1.1.1.105, 1.1.1.300 | AZOLI_p30144 | -
retinyl-palmitate palmitohydrolase | H2O + all-trans-retinyl palmitate <-> H(+) + palmitate + all-trans-retinol | intracellular | 3.1.1.-, 3.1.1.1, 3.1.1.13, 3.1.1.21, 3.1.1.3, 3.1.1.64 | MetaCyc_GJAA_4806_MONOMER or MetaCyc_GJAA_3458_MONOMER or MetaCyc_GJAA_3859_MONOMER or MetaCyc_GJAA_1177_MONOMER | -

Genes: AZOLI_p30144, MetaCyc_GJAA_4806_MONOMER, MetaCyc_GJAA_3458_MONOMER, MetaCyc_GJAA_3859_MONOMER, MetaCyc_GJAA_1177_MONOMER